One subsystem of ModelinRefCondition_s7p (SystemsBioinformatics/cbmpy), a genome-scale metabolic model of an organism or community that the file does not name: 3 reactions.
The model file names no subsystems; reactions are grouped by the subsystem or pathway that their identifiers have in BiGG, VMH, KEGG or MetaCyc, so a group may be only a fragment of its pathway.

- Dihydroxyacetone phosphate -> Phosphate + Methylglyoxal in the cytosol. methylglyoxal synthase (EC 4.2.3.3), no gene assigned.
- Reduced glutathione + Methylglyoxal <-> (R)-S-Lactoylglutathione in the cytosol. lactoylglutathione lyase (EC 4.4.1.5), no gene assigned.
- H2O + (R)-S-Lactoylglutathione -> H+ + Reduced glutathione + D-Lactate in the cytosol. hydroxyacylglutathione hydrolase (EC 3.1.2.6), no gene assigned.

Subsystem: Methylglyoxal Metabolism